iCTH754 (maranasgroup/iCTH669): Glycolysis / Gluconeogenesis
Organism: an organism or community that the file does not name
14 reactions and 25 genes.
The model file names no subsystems; reactions are grouped by the subsystem or pathway that their identifiers have in BiGG, VMH, KEGG or MetaCyc, so a group may be only a fragment of its pathway.

1. Enolase (ENO), EC 4.2.1.11
   2 Phospho D glycerate c ⇌ H2O_c + Phosphoenolpyruvate_c  (cytosol)
   Genes: CLO1313_RS10585_CDS_1 [CLO1313_RS10585]

2. Phosphoenolpyruvate carboxykinase (GTP) (PEPCK_re), EC 4.1.1.32
   CO2_c + GDP_c + Phosphoenolpyruvate_c → GTP_c + Oxaloacetate_c  (cytosol)
   Genes: CLO1313_RS02095_CDS_1 [CLO1313_RS02095]

3. ATP:beta-D-glucose 6-phosphotransferase (ABGPT), EC 2.7.1.2
   D Glucose c + GTP_c → D glucose 6 phosphate c + GDP_c + H plus c  (cytosol)
   Genes: CLO1313_RS02480_CDS_1 [CLO1313_RS02480] or CLO1313_RS09260_CDS_1 [CLO1313_RS09260]

4. Glucose-6-phosphate isomerase (PGI), EC 5.3.1.9
   D glucose 6 phosphate c ⇌ D fructose 6 phosphate c  (cytosol)
   Genes: CLO1313_RS10200_CDS_1 [CLO1313_RS10200]

5. L-lactate dehydrogenase (LDH_L), EC 1.1.1.27
   H plus c + NADH_c + Pyruvate_c → L Lactate c + NAD_c  (cytosol)
   Genes: CLO1313_RS05890_CDS_1 [CLO1313_RS05890] or CLO1313_RS09495_CDS_1 [CLO1313_RS09495]

6. Glyceraldehyde-3-phosphate dehydrogenase (GAPD), EC 1.2.1.12, 1.2.1.59
   Glyceraldehyde3 phosphate c + NAD_c + Phosphate_c ⇌ 1 3 Bisphospho D glycerate c + H plus c + NADH_c  (cytosol)
   Genes: CLO1313_RS10615_CDS_1 [CLO1313_RS10615]

7. Alcohol dehydrogenase (ethanol), NADPH-using (ALCD2y), EC 1.1.1.1, 1.1.1.184, 1.1.1.2
   Acetaldehyde_c + H plus c + NADPH_c → Ethanol_c + NADP_c  (cytosol)
   Genes: CLO1313_RS09095_CDS_1 [CLO1313_RS09095]

8. Phosphoglycerate mutase (PGM), EC 5.4.2.1
   2 Phospho D glycerate c ⇌ 3 Phosphoglycerate c  (cytosol)
   Genes: CLO1313_RS00415_CDS_1 [CLO1313_RS00415] or CLO1313_RS04190_CDS_1 [CLO1313_RS04190] or CLO1313_RS04935_CDS_1 [CLO1313_RS04935] or CLO1313_RS06455_CDS_1 [CLO1313_RS06455] or CLO1313_RS07660_CDS_1 [CLO1313_RS07660] or CLO1313_RS10600_CDS_1 [CLO1313_RS10600]

9. Phosphoglycerate kinase (PGK), EC 2.7.2.3
   3 Phosphoglycerate c + ATP_c → 1 3 Bisphospho D glycerate c + ADP_c  (cytosol)
   Genes: CLO1313_RS10610_CDS_1 [CLO1313_RS10610]

10. Fructose-bisphosphate aldolase (FBA), EC 4.1.2.13
   D fructose 1 6 bisphosphate c ⇌ Glycerone phosphate c + Glyceraldehyde3 phosphate c  (cytosol)
   Genes: CLO1313_RS09480_CDS_1 [CLO1313_RS09480] or CLO1313_RS01210_CDS_1 [CLO1313_RS01210]

11. Triose-phosphate isomerase (TPI), EC 5.3.1.1
   Glyceraldehyde3 phosphate c ⇌ Glycerone phosphate c  (cytosol)
   Genes: CLO1313_RS10605_CDS_1 [CLO1313_RS10605]

12. Glucose-1-phosphate adenylyltransferase (GLGC), EC 2.7.7.27
   ATP_c + Glucose 1 phosphate c → ADPglucose_c + PPi_c  (cytosol)
   Genes: CLO1313_RS03710_CDS_1 [CLO1313_RS03710] or CLO1313_RS03715_CDS_1 [CLO1313_RS03715] or CLO1313_RS00770_CDS_1 [CLO1313_RS00770]

13. Glycogen synthase (ADPGlc) (GLCS1), EC 2.4.1.21
   ADPglucose_c → ADP_c + Glycogen_c  (cytosol)
   Genes: CLO1313_RS04975_CDS_1 [CLO1313_RS04975] or CLO1313_RS09855_CDS_1 [CLO1313_RS09855]

14. Glycogen phosphorylase (GLCP)
   Glycogen_c + Phosphate_c → Glucose 1 phosphate c  (cytosol)
   Genes: CLO1313_RS10720_CDS_1 [CLO1313_RS10720]